# Cardiolipin Biosynthesis CL(18:0/20:0/20:4(5Z,8Z,11Z,14Z)/20:4(5Z,8Z,11Z,14Z)) (SMP0084703, PW085721)

Organism: Caenorhabditis elegans
Category: Metabolite Pathway / Metabolic

## Description
Cardiolipin (CL) is an important component of the inner mitochondrial membrane where it constitutes about 20% of the total lipid composition. It is essential for the optimal function of numerous enzymes that are involved in mitochondrial energy metabolism (Wikipedia). Cardiolipin biosynthesis occurs mainly in the mitochondria, but there also exists an alternative synthesis route for CDP-diacylglycerol that takes place in the endoplasmic reticulum. This second route may supplement this pathway. All membrane-localized enzymes are coloured dark green in the image. First, dihydroxyacetone phosphate (or glycerone phosphate) from glycolysis is used by the cytosolic enzyme glycerol-3-phosphate dehydrogenase [NAD(+)] to synthesize sn-glycerol 3-phosphate. Second, the mitochondrial outer membrane enzyme glycerol-3-phosphate acyltransferase esterifies an acyl-group to the sn-1 position of sn-glycerol 3-phosphate to form 1-acyl-sn-glycerol 3-phosphate (lysophosphatidic acid or LPA). Third, the enzyme 1-acyl-sn-glycerol-3-phosphate acyltransferase converts LPA into phosphatidic acid (PA or 1,2-diacyl-sn-glycerol 3-phosphate) by esterifying an acyl-group to the sn-2 position of the glycerol backbone. PA is then transferred to the inner mitochondrial membrane to continue cardiolipin synthesis. Fourth, magnesium-dependent phosphatidate cytidylyltransferase catalyzes the conversion of PA into CDP-diacylglycerol. Fifth, CDP-diacylglycerol--glycerol-3-phosphate 3-phosphatidyltransferase synthesizes phosphatidylglycerophosphate (PGP). Sixth, phosphatidylglycerophosphatase and protein-tyrosine phosphatase dephosphorylates PGP to form phosphatidylglycerol (PG). Last, cardiolipin synthase catalyzes the synthesis of cardiolipin by transferring a phosphatidyl group from a second CDP-diacylglycerol to PG.

## Steps
1. NADH + Dihydroxyacetone phosphate + Hydrogen Ion => NAD + Glycerol 3-phosphate; enzyme: Glycerol-3-phosphate dehydrogenase [NAD(+)], cytoplasmic (gpdh-2)
2. Stearoyl-CoA + Glycerol 3-phosphate => Coenzyme A + LPA(18:0/0:0); enzyme: Probable glycerol-3-phosphate acyltransferase, mitochondrial (acl-6)
3. Eicosanoyl-CoA + LPA(18:0/0:0) => Coenzyme A + PA(18:0/20:0); enzyme: Putative 1-acyl-sn-glycerol-3-phosphate acyltransferase acl-1 (acl-1)
4. Transport: PA(18:0/20:0) [Mitochondrial Outer Membrane] => PA(18:0/20:0) [Mitochondrial Inner Membrane]
5. PA(18:0/20:0) + Cytidine triphosphate => CDP-DG(18:0/20:0) + Pyrophosphate; enzyme: Phosphatidate cytidylyltransferase (cdgs-1); EC 2.7.7.41
6. CDP-DG(18:0/20:0) + Glycerol 3-phosphate => Cytidine monophosphate + PGP(18:0/20:0); enzyme: CDP-diacylglycerol--glycerol-3-phosphate 3-phosphatidyltransferase (pgs-1); EC 2.7.8.5
7. Water + PGP(18:0/20:0) => PG(18:0/20:0) + Phosphate; enzyme: Uncharacterized protein (F13D11.3)
8. PG(18:0/20:0) + CDP-DG(20:4(5Z,8Z,11Z,14Z)/20:4(5Z,8Z,11Z,14Z)) => Cytidine monophosphate + CL(18:0/20:0/20:4(5Z,8Z,11Z,14Z)/20:4(5Z,8Z,11Z,14Z)); enzyme: Probable cardiolipin synthase (CMP-forming) (crls-1)

## Linked pathways
Glycolysis via Dihydroxyacetone phosphate

## Proteins
Probable glycerol-3-phosphate dehydrogenase 2 (gpdh-2, P34517); Probable cardiolipin synthase (CMP-forming) (crls-1, O01916); Uncharacterized protein (F13D11.3, Q19388); CDP-diacylglycerol--glycerol-3-phosphate 3-phosphatidyltransferase (pgs-1, Q9BL79); Phosphatidate cytidylyltransferase (cdgs-1, P53439); Putative 1-acyl-sn-glycerol-3-phosphate acyltransferase acl-1 (acl-1, Q93841); Probable glycerol-3-phosphate acyltransferase, mitochondrial (acl-6, Q22949)

## Metabolites
CDP-DG(18:0/20:0); CDP-DG(20:4(5Z,8Z,11Z,14Z)/20:4(5Z,8Z,11Z,14Z)); CL(18:0/20:0/20:4(5Z,8Z,11Z,14Z)/20:4(5Z,8Z,11Z,14Z)); Coenzyme A; Cytidine monophosphate; Cytidine triphosphate; Dihydroxyacetone phosphate; Eicosanoyl-CoA; Glycerol 3-phosphate; Hydrogen Ion; LPA(18:0/0:0); NAD; NADH; PA(18:0/20:0); PG(18:0/20:0); PGP(18:0/20:0); Phosphate; Pyrophosphate; Stearoyl-CoA; Water

## References
PMID 22409430, PMID 28978773, PMID 26121959, PMID 7906398, PMID 9851916, PMID 24449268